Cyanoamino acid metabolism in Dechloromonas aromatica (strain RCB)
Subsystem of Path2Models BMID000000141399, a genome-scale metabolic model of Dechloromonas aromatica (strain RCB). It holds 5 reactions and 10 genes.
The model assigns no subsystems; reactions are grouped by the KEGG pathway of their KEGG reaction, so a group may be only a fragment of its pathway. Arrows are two-way because the pipeline did not curate directions.

1. 5,10-Methylenetetrahydrofolate:glycine hydroxymethyltransferase (MNXR2619_i), EC 2.1.2.1
   (6R)-5,10-methylenetetrahydrofolate + H2O + glycine ⇌ L-serine + (6S)-5,6,7,8-tetrahydrofolate  (intracellular)
   Genes: Daro_0603 or Daro_2463 or MetaCyc_GI5B_620_MONOMER

2. alpha-Aminopropiononitrile aminohydrolase (MNXR35865_i), EC 3.5.5.1
   H(+) + 2 H2O + alpha-aminopropionitrile ⇌ NH4(+) + alanine  (intracellular)
   Genes: Daro_3329

3. gamma-Amino-gamma-cyanobutanoate aminohydrolase (MNXR59296_i), EC 3.5.5.1
   2 H2O + gamma-Amino-gamma-cyanobutanoate ⇌ NH4(+) + glutamate(1-)  (intracellular)
   Genes: Daro_3329

4. L-aspartate:ammonia ligase (AMP-forming) (MNXR844_i), EC 6.3.1.1, 6.3.5.4
   H(+) + diphosphate(3-) + AMP + L-asparagine zwitterion ⇌ NH4(+) + ATP + L-aspartate(1-)  (intracellular)
   Genes: Daro_1275 or Daro_2408 or Daro_2428 or MetaCyc_GI5B_1318_MONOMER or MetaCyc_GI5B_2471_MONOMER or MetaCyc_GI5B_2491_MONOMER

5. L-Asparagine amidohydrolase (MNXR842_i), EC 3.5.1.1, 3.5.1.38, 3.5.5.4
   NH4(+) + L-aspartate(1-) ⇌ L-asparagine zwitterion + H2O  (intracellular)
   Genes: Daro_1275 or Daro_2408 or Daro_2428